glyoxylate assimilation in an organism or community that the file does not name
Subsystem of GCA_000828055.2 (dienerlab/2026_strain_course), a genome-scale metabolic model of an organism or community that the file does not name. It holds 8 reactions and 26 genes.

- H+ + H2CO3 <-> H2O + CO2 in the cytosol. carbonate hydro-lyase (carbon-dioxide-forming) (EC 4.2.1.1), encoded by CP010523_2_1434 and (CP010523_2_1438 or CP010523_2_1443).
- NADP + CoA + 3-Oxopropanoate <-> H+ + NADPH + Malonyl-CoA in the cytosol. 3-oxopropanoate:NADP+ oxidoreductase (CoA-malonylating) (EC 1.2.1.18), encoded by CP010523_2_1108 or CP010523_2_1687 or CP010523_2_2298 or CP010523_2_2304 or CP010523_2_2598 or CP010523_2_2806 or CP010523_2_3358 or CP010523_2_3783 or CP010523_2_3837 or CP010523_2_4123 or CP010523_2_4575.
- 3-Hydroxypropanoyl-CoA <-> H2O + Acrylyl-CoA in the cytosol. 3-Hydroxypropionyl-CoA hydro-lyase (EC 4.2.1.17), encoded by CP010523_2_1382 or CP010523_2_2785 or CP010523_2_2786 or CP010523_2_4884.
- NADPH + Acrylyl-CoA -> NADP + Propionyl-CoA in the cytosol. propanoyl-CoA:NADP+ 2-oxidoreductase (EC 1.3.1.84), encoded by CP010523_2_1707.
- Acetyl-CoA + carboxybiotin -> Malonyl-CoA + BIOT in the cytosol. Acetyl-CoA carbon-dioxide ligase (EC 2.1.3.15), encoded by CP010523_2_1405 and CP010523_2_4175.
- H+ + NADPH + 3-Oxopropanoate -> NADP + Hydracrylic acid in the cytosol. 3-hydroxypropionate:NADP+ oxidoreductase (EC 1.1.1.298), encoded by CP010523_2_2661 or CP010523_2_3341 or CP010523_2_3796.
- ATP + H2CO3 + Holo-[carboxylase] -> Phosphate + H+ + ADP + Carboxybiotin-carboxyl-carrier protein in the cytosol. biotin-carboxyl-carrier-protein:carbon-dioxide ligase (ADP-forming) (EC 6.3.4.14), encoded by CP010523_2_2485 or CP010523_2_440.
- Acetyl-CoA + Carboxybiotin-carboxyl-carrier protein -> Malonyl-CoA + Holo-[carboxylase] in the cytosol. Acetyl-CoA:carbon-dioxide ligase (ADP-forming) (EC 2.1.3.15), encoded by CP010523_2_1405 and CP010523_2_4175.